Putative Transporters in an organism or community that the file does not name
Subsystem of S_typhimurium_LT2 (behzadk/ParaGEM), a genome-scale metabolic model of an organism or community that the file does not name. It holds 5 reactions and 5 genes.
The model file names no subsystems; reactions are grouped by the subsystem or pathway that their identifiers have in BiGG, VMH, KEGG or MetaCyc, so a group may be only a fragment of its pathway.

- Cyanate [extracellular space] + H+ [extracellular space] -> Cyanate [cytosol] + H+ [cytosol]. Cyanate transport via proton symport, encoded by AAL20203_1.
- D-Galactarate [extracellular space] + H+ [extracellular space] <-> D-Galactarate [cytosol] + H+ [cytosol]. D-galactarte transport via proton symport, reversible, encoded by AAL22557_1.
- D-Glucarate [extracellular space] + H+ [extracellular space] <-> D-Glucarate [cytosol] + H+ [cytosol]. D-glucarate transport via proton symport, reversible, encoded by AAL21842_1 or AAL22557_1.
- 4-Aminobutanoate [cytosol] + L-Glutamate [extracellular space] <-> L-Glutamate [cytosol] + 4-Aminobutanoate [extracellular space]. 4-aminobutyrate/glutamate antiport, encoded by AAL21260_1.
- H+ [extracellular space] + Phenylpropanoate [extracellular space] <-> H+ [cytosol] + Phenylpropanoate [cytosol]. 3-phenylpropionate transport via proton symport, reversible, encoded by AAL21448_1.

Genes: AAL20203_1, AAL22557_1, AAL21842_1, AAL21260_1, AAL21448_1